Genome-scale metabolic model for hepatocytes, iHepatocytes2322 (SysBioChalmers/EnzymeConstrained_humanModels): Androgen metabolism
Organism: Homo sapiens
31 reactions and 22 genes.

- H+_H + NADPH_C21H30N7O17P3 + O2_O2 + pregnenolone_C21H32O2 => 17alpha-hydroxypregnenolone_C21H32O3 + H2O_H2O + NADP+_C21H29N7O17P3 in the cytosol. Steroid 17Alpha-Monooxygenase (EC 1.14.99.9), encoded by CYP17A1.
- 17alpha-hydroxypregnenolone_C21H32O3 + 2 H+_H + 2 NADPH_C21H30N7O17P3 + O2_O2 => acetaldehyde_C2H4O + dehydroepiandrosterone_C19H28O2 + 2 H2O_H2O + 2 NADP+_C21H29N7O17P3 in the cytosol. 17Alpha-Hydroxypregnenolone Acetaldehyde-Lyase (EC 4.1.2.30), encoded by CYP17A1.
- dehydroepiandrosterone_C19H28O2 + NAD+_C21H28N7O14P2 => 5-androstene-3,17-dione_C19H26O2 + H+_H + NADH_C21H29N7O14P2 in the cytosol. 3Beta-Hydroxy-Delta5-Steroid Dehydrogenase (EC 1.1.1.145), encoded by (HSD3B1) or (HSD3B2).
- 5-androstene-3,17-dione_C19H26O2 + H+_H + NAD+_C21H28N7O14P2 => 4-androstene-3,17-dione_C19H26O2 + NADH_C21H29N7O14P2 in the cytosol. Steroid Delta-Isomerase (EC 5.3.3.1), encoded by (HSD3B1) or (HSD3B2).
- 4-androstene-3,17-dione_C19H26O2 + H+_H + NADPH_C21H30N7O17P3 => NADP+_C21H29N7O17P3 + testosterone_C19H28O2 in the cytosol. HMR_1973 (EC 1.1.1.62, 1.1.1.64), encoded by (HSD17B6) or (HSD17B2) or (ENSG00000099251) or (HSD17B1) or (ENSG00000112474) or (HSD17B7) or (HSD17B12) or (AKR1C3) or (HSD17B11) or (HSD17B8).
- 5-alpha-dihydrotestosterone_C19H30O2 + H+_H + NADPH_C21H30N7O17P3 <=> 5alpha-androstane-3alpha,17beta-diol_C19H32O2 + NADP+_C21H29N7O17P3 in the cytosol. HMR_1978 (EC 1.1.1.50), encoded by AKR1C4.
- 4-androstene-3,17-dione_C19H26O2 + H+_H + NADPH_C21H30N7O17P3 <=> 5alpha-androstane-3,17-dione_C19H28O2 + NADP+_C21H29N7O17P3 in the cytosol. Delta4-3-Oxosteroid 5Beta-Reductase (EC 1.3.1.3, 1.3.99.6), encoded by AKR1D1.
- 5alpha-androstane-3,17-dione_C19H28O2 + H+_H + NADH_C21H29N7O14P2 => androsterone_C19H30O2 + NAD+_C21H28N7O14P2 in the cytosol. 3 (Or 17)Alpha-Hydroxysteroid Dehydrogenase (EC 1.1.1.209, 1.1.1.213, 1.1.1.50), encoded by (AKR1C2) or (AKR1C1) or (AKR1C3) or (AKR1C4).
- androsterone sulfate_C19H30O5S + H2O_H2O <=> androsterone_C19H30O2 + sulfate_H2SO4 in the cytosol. HMR_2020 (EC 3.1.6.2), encoded by STS.
- 5-alpha-dihydrotestosterone_C19H30O2 + sulfate_H2SO4 <=> 5alpha-dihydrotestosterone-sulfate_C19H30O5S + H2O_H2O in the cytosol. HMR_2025 (EC 3.1.6.2), encoded by STS.
- H2O_H2O + pregnenolone sulfate_C21H32O5S => pregnenolone_C21H32O2 + sulfate_H2SO4 in the cytosol. HMR_1953 (EC 3.1.6.2), encoded by STS.
- PAPS_C10H15N5O13P2S + pregnenolone_C21H32O2 => PAP_C10H15N5O10P2 + pregnenolone sulfate_C21H32O5S in the cytosol. HMR_1952 (EC 2.8.2.2), encoded by SULT2B1.
- 17alpha-hydroxypregnenolone sulfate_C21H32O6S + H2O_H2O => 17alpha-hydroxypregnenolone_C21H32O3 + sulfate_H2SO4 in the cytosol. HMR_1963 (EC 3.1.6.2), encoded by STS.
- 17alpha-hydroxypregnenolone_C21H32O3 + H+_H + NADPH_C21H30N7O17P3 + O2_O2 => acetate_C2H4O2 + dehydroepiandrosterone_C19H28O2 + H2O_H2O + NADP+_C21H29N7O17P3 in the cytosol. HMR_1959 (EC 1.14.99.-), encoded by (CYP17A1) or (BCO2).
- dehydroepiandrosterone_C19H28O2 + PAPS_C10H15N5O13P2S => dehydroepiandrosterone sulfate_C19H28O5S + PAP_C10H15N5O10P2 in the cytosol. HMR_1969 (EC 2.8.2.4), encoded by SULT1E1.
- 17alpha-hydroxypregnenolone_C21H32O3 + PAPS_C10H15N5O13P2S => 17alpha-hydroxypregnenolone sulfate_C21H32O6S + PAP_C10H15N5O10P2 in the cytosol. Alcohol Sulfotransferase (EC 2.8.2.2), encoded by SULT2B1.
- 17alpha-hydroxypregnenolone_C21H32O3 + NAD+_C21H28N7O14P2 => H+_H + NADH_C21H29N7O14P2 + pregn-5-ene-3,20-dione-17-ol_C21H30O3 in the cytosol. 3Beta-Hydroxy-Delta5-Steroid Dehydrogenase (EC 1.1.1.145), encoded by (HSD3B1) or (HSD3B2).
- H+_H + NADPH_C21H30N7O17P3 + testosterone_C19H28O2 => 5-alpha-dihydrotestosterone_C19H30O2 + NADP+_C21H29N7O17P3 in the cytosol. 3-Oxo-5Alpha-Steroid 4-Dehydrogenase (NADP+) (EC 1.3.1.22), encoded by SRD5A3.
- 5-alpha-dihydrotestosterone_C19H30O2 + NADH_C21H29N7O14P2 <=> androstenediol_C19H30O2 + H+_H + NAD+_C21H28N7O14P2 in the cytosol. HMR_2022 (EC 1.1.1.145), encoded by (HSD3B1) or (HSD3B2).
- 5alpha-androstane-3,17-dione_C19H28O2 + H+_H + NADPH_C21H30N7O17P3 => androsterone_C19H30O2 + NADP+_C21H29N7O17P3 in the cytosol. 3 (Or 17)Alpha-Hydroxysteroid Dehydrogenase (EC 1.1.1.209, 1.1.1.213, 1.1.1.50), encoded by (AKR1C2) or (AKR1C1) or (AKR1C3) or (AKR1C4).
- pregn-5-ene-3,20-dione-17-ol_C21H30O3 => 17alpha-hydroxyprogesterone_C21H30O3 in the cytosol. Steroid Delta-Isomerase (EC 5.3.3.1), encoded by (HSD3B1) or (HSD3B2).
- H+_H + NADPH_C21H30N7O17P3 + O2_O2 + pregnenolone_C21H32O2 => 17alpha-hydroxypregnenolone_C21H32O3 + H2O_H2O + NADP+_C21H29N7O17P3 in the endoplasmic reticulum. HMR_1945 (EC 1.14.99.9), encoded by CYP17A1.
- 17alpha-hydroxypregnenolone_C21H32O3 + H+_H + NADPH_C21H30N7O17P3 + O2_O2 <=> acetate_C2H4O2 + dehydroepiandrosterone_C19H28O2 + H2O_H2O + NADP+_C21H29N7O17P3 in the endoplasmic reticulum. HMR_1960 (EC 1.14.99.-), encoded by (CYP17A1) or (BCO2).
- dehydroepiandrosterone_C19H28O2 + NAD+_C21H28N7O14P2 => 5-androstene-3,17-dione_C19H26O2 + H+_H + NADH_C21H29N7O14P2 in the endoplasmic reticulum. 3Beta-Hydroxy-Delta5-Steroid Dehydrogenase (EC 1.1.1.145), encoded by (HSD3B1) or (HSD3B2).
- 5-androstene-3,17-dione_C19H26O2 + H+_H + NAD+_C21H28N7O14P2 => 4-androstene-3,17-dione_C19H26O2 + NADH_C21H29N7O14P2 in the endoplasmic reticulum. Steroid Delta-Isomerase (EC 5.3.3.1), encoded by (HSD3B1) or (HSD3B2).
- 4-androstene-3,17-dione_C19H26O2 + H+_H + NADPH_C21H30N7O17P3 => NADP+_C21H29N7O17P3 + testosterone_C19H28O2 in the endoplasmic reticulum. HMR_1974 (EC 1.1.1.62, 1.1.1.64), encoded by (HSD17B6) or (HSD17B2) or (ENSG00000099251) or (HSD17B1) or (ENSG00000112474) or (HSD17B7) or (HSD17B12) or (AKR1C3) or (HSD17B11) or (HSD17B8).
- 4-androstene-3,17-dione_C19H26O2 + H+_H + NADPH_C21H30N7O17P3 <=> 5alpha-androstane-3,17-dione_C19H28O2 + NADP+_C21H29N7O17P3 in the endoplasmic reticulum. HMR_2015 (EC 1.3.1.22), encoded by SRD5A3.
- 5alpha-androstane-3,17-dione_C19H28O2 + H+_H + NADH_C21H29N7O14P2 => androsterone_C19H30O2 + NAD+_C21H28N7O14P2 in the endoplasmic reticulum. HMR_2017 (EC 1.1.1.209, 1.1.1.213, 1.1.1.50), encoded by (AKR1C2) or (AKR1C1) or (AKR1C3) or (AKR1C4).
- 5-alpha-dihydrotestosterone_C19H30O2 + NADH_C21H29N7O14P2 <=> androstenediol_C19H30O2 + H+_H + NAD+_C21H28N7O14P2 in the endoplasmic reticulum. HMR_2024 (EC 1.1.1.145), encoded by (HSD3B1) or (HSD3B2).
- H+_H + NADPH_C21H30N7O17P3 + testosterone_C19H28O2 => 5-alpha-dihydrotestosterone_C19H30O2 + NADP+_C21H29N7O17P3 in the endoplasmic reticulum. HMR_1977 (EC 1.3.1.22), encoded by SRD5A3.
- 5alpha-androstane-3,17-dione_C19H28O2 + H+_H + NADPH_C21H30N7O17P3 => androsterone_C19H30O2 + NADP+_C21H29N7O17P3 in the endoplasmic reticulum. HMR_2019 (EC 1.1.1.209, 1.1.1.213, 1.1.1.50), encoded by (AKR1C2) or (AKR1C1) or (AKR1C3) or (AKR1C4).